One subsystem of AGORA2 Escherichia coli MP021552 8, a genome-scale metabolic model of Escherichia coli MP021552 8, version 2.01: 49 reactions and 41 genes.

- CMP + 2 H+ + Plasmenylethanolamine <=> 1-Alkenyl-2-acylglycerol + CDP-ethanolamine(1-) in the cytosol. R07384, encoded by WP_000964131.1 or ECMP0215528_RS00675. MetaNetX MNXR17268.
- N-Acetyl-beta-D-mannosaminyl-1,4-N-acetyl-D- glucosaminyldiphosphoundecaprenol + 45 CDPglycerol <=> 45 CMP + 45 H+ + Prenol-45n teichoic acid in the cytosol. CDP-glycerol polyglycerophosphate glycerophosphotransferase, encoded by unknown gene and ECMP0215528_RS11715. MetaNetX MNXR28650.
- Ethanolamine => Acetaldehyde + Ammonium in the cytosol. Ethanolamine ammonia-lyase (EC 4.3.1.7), encoded by ECMP0215528_RS14035 or (ECMP0215528_RS14030 or WP_000372364.1) or (ECMP0215528_RS06600 or WP_000423742.1). Rhea 15316; KEGG R00749; MetaNetX MNXR97968.
- Ethanolamine + phosphate => (2-Aminoethyl)phosphonate + Hydrogen peroxide in the cytosol. Ethanolamine phosphorylase (EC 4.99.1.-), encoded by ECMP0215528_RS18915. MetaNetX MNXR15609.
- Acetyl-CoA + D-Glucosamine 1-phosphate => N-Acetyl-D-glucosamine 1-phosphate + CoA + H+ in the cytosol. glucosamine-1-phosphate N-acetyltransferase (EC 2.3.1.157), encoded by 1116133.3.4273_5_4.peg. MetaNetX MNXR2417.
- ATP + Ammonium + Undecaprenyl-diphospho-N-acetylmuramoyl-(N-acetylglucosamine)-L-alanyl-D-glutamyl-L-lysyl-D-alanyl-D-alanine => ADP + H+ + phosphate + Undecaprenyl-diphospho-N-acetylmuramoyl-(N-acetylglucosamine)-L-alanyl-D-glutaminyl-L-lysyl-D-alanyl-D-alanine in the cytosol. glutamine synthetase (uaaAgld) (EC 6.3.1.2), encoded by ECMP0215528_RS21915. MetaNetX MNXR83019.
- 3-hydroxyadipyl-CoA + NAD+ => 2 H+ + NADH + 3-Oxoadipyl-CoA in the cytosol. 3-hydroxybutyryl-CoA dehydrogenase (EC 1.1.1.157), no gene assigned.
- Glycerol 3-phosphate + fa6coa,Iso-C16:0 CoA Isohexadecanoyl-CoA <=> 1-hexadecanoyl-sn-glycerol 3-phosphate + CoA in the cytosol. Hexadecanoyl(palmitoyl)-glycerol-3-phosphate O-acyltransferase, encoded by (WP_001272796.1 or ECMP0215528_RS22970) or (ECMP0215528_RS17440 and ECMP0215528_RS06230). MetaNetX MNXR80496.
- D-Glucosamine 1-phosphate <=> D-Glucosamine 6-phosphate in the cytosol. phosphoglucosamine mutase (EC 5.4.2.10), encoded by 1116133.3.3668_3.peg. MetaNetX MNXR4183.
- Glycerol 3-phosphate + Stearoyl-CoA (n-C18:0CoA) => 1-octadecanoyl-sn-glycerol 3-phosphate + CoA in the cytosol. Stearoyl-glycerol-3-phosphate O-acyltransferase, encoded by (WP_001272796.1 or ECMP0215528_RS22970) or (ECMP0215528_RS06230 and ECMP0215528_RS17440). MetaNetX MNXR92341.
- Glycerol 3-phosphate + Tetradecanoyl-CoA (n-C14:0CoA) <=> 1-tetradecanoyl-sn-glycerol 3-phosphate + CoA in the cytosol. Tetradecanoyl-CoA(myristoyl)-glycerol-3-phosphate O-acyltransferase, encoded by (WP_001272796.1 or ECMP0215528_RS22970) or (ECMP0215528_RS06230 and ECMP0215528_RS17440). MetaNetX MNXR28660.
- dTDP-4-dehydro-6-deoxy-alpha-D-glucose(2-) + L-glutamate => 2-Oxoglutarate + dTDP-4-amino-4,6-dideoxy-D-galactose in the cytosol. dTDP-4-amino-4,6-dideoxy-D-glucose transaminase (EC 2.6.1.59), encoded by ECMP0215528_RS21340. MetaNetX MNXR76035.
- Acetyl-CoA + dTDP-4-amino-4,6-dideoxy-D-galactose => CoA + dTDP-4-acetamido-4,6-dideoxy-D-galactose + H+ in the cytosol. dTDP-4-amino-4,6-dideoxy-D-glucose acetyltransferase (EC 2.3.1.210), encoded by ECMP0215528_RS21335. MetaNetX MNXR94268.
- dTDP-4-dehydro-6-deoxy-alpha-D-glucose(2-) => dTDP-4-dehydro-6-deoxy-L-mannose(2-) in the cytosol. DTDP-4-Dehydrorhamnose 3, 5-Epimerase (EC 5.1.3.13), encoded by WP_001471760.1 or ECMP0215528_RS11730 or ECMP0215528_RS11780 or WP_001471776.1. MetaNetX MNXR74752.
- 24 CDPglycerol + Diglucosyl-1,2 dimyristoylglycerol <=> 24 CMP + 24 H+ + Myristoyllipoteichoic acid (n=24), linked, unsubstituted in the cytosol. myristoyl-lipoteichoic acid synthesis (n=24), linked, unsubstituted (EC 2.7.8.12), encoded by ECMP0215528_RS11715. MetaNetX MNXR28747.
- Myristoyllipoteichoic acid (n=24), linked, unsubstituted + 24 UDP-N-acetyl-alpha-D-glucosamine(2-) <=> 24 H+ + Myristoyllipoteichoic acid (n=24), linked, N-acetyl-D-glucosamine + 24 UDP in the cytosol. myristoyl-lipoteichoic acid synthesis (n=24), linked, N-acetylglucosamine substituted (EC 2.7.8.-), encoded by ECMP0215528_RS21305. MetaNetX MNXR67455.
- 24 CDPglycerol + Diglucosyl-1,2 dipalmitoylglycerol <=> 24 CMP + 24 H+ + Palmitoyllipoteichoic acid (n=24), linked, unsubstituted in the cytosol. palmitoyl-lipoteichoic acid synthesis (n=24), linked, unsubstituted (EC 2.7.8.12), encoded by ECMP0215528_RS11715. MetaNetX MNXR28746.
- Palmitoyllipoteichoic acid (n=24), linked, unsubstituted + 24 UDP-N-acetyl-alpha-D-glucosamine(2-) <=> 24 H+ + Palmitoyllipoteichoic acid (n=24), linked, N-acetyl-D-glucosamine + 24 UDP in the cytosol. palmitoyl-lipoteichoic acid synthesis (n=24), linked, N-acetylglucosamine substituted (EC 2.7.8.-), encoded by ECMP0215528_RS21305. MetaNetX MNXR67454.
- 24 CDPglycerol + Diglucosyl-1,2 distearoylglycerol <=> 24 CMP + 24 H+ + Stearoyllipoteichoic acid (n=24), linked, unsubstituted in the cytosol. stearoyl-lipoteichoic acid synthesis (n=24), linked, unsubstituted (EC 2.7.8.12), encoded by ECMP0215528_RS11715. MetaNetX MNXR28748.
- Stearoyllipoteichoic acid (n=24), linked, unsubstituted + 24 UDP-N-acetyl-alpha-D-glucosamine(2-) <=> 24 H+ + Stearoyllipoteichoic acid (n=24), linked, N-acetyl-D-glucosamine + 24 UDP in the cytosol. stearoyl-lipoteichoic acid synthesis (n=24), linked, N-acetylglucosamine substituted (EC 2.7.8.-), encoded by ECMP0215528_RS21305. MetaNetX MNXR67456.
- 24 CDPglycerol + Diglucosyl-1,2 dianteisopentadecanoylglycerol <=> Anteisopentadecanoyllipoteichoic acid (n=24), linked, unsubstituted + 24 CMP + 24 H+ in the cytosol. anteisopentadecanoyl-lipoteichoic acid synthesis (n=24), linked, unsubstituted (EC 2.7.8.12), encoded by ECMP0215528_RS11715. MetaNetX MNXR28753.
- Anteisopentadecanoyllipoteichoic acid (n=24), linked, unsubstituted + 24 UDP-N-acetyl-alpha-D-glucosamine(2-) <=> Anteisopentadecanoyllipoteichoic acid (n=24), linked, N-acetyl-D-glucosamine + 24 H+ + 24 UDP in the cytosol. anteisopentadecanoyl-lipoteichoic acid synthesis (n=24), linked, N-acetylglucosamine substituted (EC 2.7.8.-), encoded by ECMP0215528_RS21305. MetaNetX MNXR67461.
- 24 CDPglycerol + Diglucosyl-1,2 dianteisoheptadecanoylglycerol <=> Anteisoheptadecanoyllipoteichoic acid (n=24), linked, unsubstituted + 24 CMP + 24 H+ in the cytosol. anteisoheptadecanoyl-lipoteichoic acid synthesis (n=24), linked, unsubstituted (EC 2.7.8.12), encoded by ECMP0215528_RS11715. MetaNetX MNXR28750.
- Anteisoheptadecanoyllipoteichoic acid (n=24), linked, unsubstituted + 24 UDP-N-acetyl-alpha-D-glucosamine(2-) <=> Anteisoheptadecanoyllipoteichoic acid (n=24), linked, N-acetyl-D-glucosamine + 24 H+ + 24 UDP in the cytosol. anteisoheptadecanoyl-lipoteichoic acid synthesis (n=24), linked, N-acetylglucosamine substituted (EC 2.7.8.-), encoded by ECMP0215528_RS21305. MetaNetX MNXR67458.
- 24 CDPglycerol + Diglucosyl-1,2 diisotetradecanoylglycerol <=> 24 CMP + 24 H+ + Isotetradecanoyllipoteichoic acid (n=24), linked, unsubstituted in the cytosol. isotetradecanoyl-lipoteichoic acid synthesis (n=24), linked, unsubstituted (EC 2.7.8.12), encoded by ECMP0215528_RS11715. MetaNetX MNXR28751.
- Isotetradecanoyllipoteichoic acid (n=24), linked, unsubstituted + 24 UDP-N-acetyl-alpha-D-glucosamine(2-) <=> 24 H+ + Isotetradecanoyllipoteichoic acid (n=24), linked, N-acetyl-D-glucosamine + 24 UDP in the cytosol. isotetradecanoyl-lipoteichoic acid synthesis (n=24), linked, N-acetylglucosamine substituted (EC 2.7.8.-), encoded by ECMP0215528_RS21305. MetaNetX MNXR67459.
- 24 CDPglycerol + Diglucosyl-1,2 diisopentadecanoylglycerol <=> 24 CMP + 24 H+ + Isopentadecanoyllipoteichoic acid (n=24), linked, unsubstituted in the cytosol. isopentadecanoyl-lipoteichoic acid synthesis (n=24), linked, unsubstituted (EC 2.7.8.12), encoded by ECMP0215528_RS11715. MetaNetX MNXR28752.
- Isopentadecanoyllipoteichoic acid (n=24), linked, unsubstituted + 24 UDP-N-acetyl-alpha-D-glucosamine(2-) <=> 24 H+ + Isopentadecanoyllipoteichoic acid (n=24), linked, N-acetyl-D-glucosamine + 24 UDP in the cytosol. isopentadecanoyl-lipoteichoic acid synthesis (n=24), linked, N-acetylglucosamine substituted (EC 2.7.8.-), encoded by ECMP0215528_RS21305. MetaNetX MNXR67460.
- 24 CDPglycerol + Diglucosyl-1,2 diisohexadecanoylglycerol <=> 24 CMP + 24 H+ + Isohexadecanoyllipoteichoic acid (n=24), linked, unsubstituted in the cytosol. isohexadecanoyl-lipoteichoic acid synthesis (n=24), linked, unsubstituted (EC 2.7.8.12), encoded by ECMP0215528_RS11715. MetaNetX MNXR28754.
- Isohexadecanoyllipoteichoic acid (n=24), linked, unsubstituted + 24 UDP-N-acetyl-alpha-D-glucosamine(2-) <=> 24 H+ + Isohexadecanoyllipoteichoic acid (n=24), linked, N-acetyl-D-glucosamine + 24 UDP in the cytosol. isohexadecanoyl-lipoteichoic acid synthesis (n=24), linked, N-acetylglucosamine substituted (EC 2.7.8.-), encoded by ECMP0215528_RS21305. MetaNetX MNXR67462.
- 24 CDPglycerol + Diglucosyl-1,2 diisoheptadecanoylglycerol <=> 24 CMP + 24 H+ + Isoheptadecanoyllipoteichoic acid (n=24), linked, unsubstituted in the cytosol. isoheptadecanoyl-lipoteichoic acid synthesis (n=24), linked, unsubstituted (EC 2.7.8.12), encoded by ECMP0215528_RS11715. MetaNetX MNXR28749.
- Isoheptadecanoyllipoteichoic acid (n=24), linked, unsubstituted + 24 UDP-N-acetyl-alpha-D-glucosamine(2-) <=> 24 H+ + Isoheptadecanoyllipoteichoic acid (n=24), linked, N-acetyl-D-glucosamine + 24 UDP in the cytosol. isoheptadecanoyl-lipoteichoic acid synthesis (n=24), linked, N-acetylglucosamine substituted (EC 2.7.8.-), encoded by ECMP0215528_RS21305. MetaNetX MNXR67457.
- H+ + NADPH + UDP-N-acetyl-3-O-(1-carboxyvinyl)-D-glucosamine => NADP+ + UDP-N-acetylmuramate in the cytosol. UDP-N-acetylenolpyruvoylglucosamine reductase (EC 1.1.1.158), encoded by ECMP0215528_RS22520 or WP_001016666.1. MetaNetX MNXR55988.
- L-alanine + ATP + UDP-N-acetylmuramate => ADP + H+ + phosphate + UDP-N-acetylmuramoyl-L-alanine in the cytosol. UDP-N-acetylmuramoyl-L-alanine synthetase (EC 6.3.2.8), encoded by ECMP0215528_RS00695 or (WP_000044868.1 or WP_000919231.1). MetaNetX MNXR55986.
- ATP + D-Glutamate + UDP-N-acetylmuramoyl-L-alanine => ADP + H+ + phosphate + UDP-N-acetylmuramoyl-L-alanyl-D-glutamate in the cytosol. UDP-N-acetylmuramoyl-L-alanyl-D-glutamate synthetase (EC 6.3.2.9), encoded by ECMP0215528_RS00680. MetaNetX MNXR5205.
- ATP + L-lysine + UDP-N-acetylmuramoyl-L-alanyl-D-glutamate <=> ADP + H+ + phosphate + UDP-N-acetylmuramoyl-L-alanyl-alpha-D-glutamyl-L-lysine in the cytosol. UDP-N-acetylmuramoyl-L-alanyl-D-glutamate:L-lysine ligase, encoded by ECMP0215528_RS16620 or WP_000192748.1.
- meso-2,6-Diaminoheptanedioate + ATP + UDP-N-acetylmuramoyl-L-alanyl-D-glutamate => ADP + H+ + phosphate + UDP-N-acetylmuramoyl-L-alanyl-D-gamma-glutamyl-meso-2,6-diaminopimelate in the cytosol. UDP-N-acetylmuramoyl-L-alanyl-D-glutamyl-meso-2,6-diaminopimelate synthetase (EC 6.3.2.13), encoded by ECMP0215528_RS00665. MetaNetX MNXR5186.
- D-Alanyl-D-alanine + ATP + UDP-N-acetylmuramoyl-L-alanyl-D-gamma-glutamyl-meso-2,6-diaminopimelate => ADP + H+ + phosphate + UDP-N-acetylmuramoyl-L-alanyl-D-glutamyl-meso-2,6-diaminopimeloyl-D-alanyl-D-alanine in the cytosol. UDP-N-acetylmuramoyl-L-alanyl-D-glutamyl-meso-2,6-diaminopimeloyl-D-alanyl-D-alanine synthetase (EC 6.3.2.15), no gene assigned. MetaNetX MNXR5251.
- Undecaprenyl phosphate + UDP-N-acetylmuramoyl-L-alanyl-D-glutamyl-meso-2,6-diaminopimeloyl-D-alanyl-D-alanine => Undecaprenyl-diphospho-N-acetylmuramoyl-L-alanyl-D-glutamyl-meso-2,6-diaminopimeloyl-D-alanyl-D-alanine + UMP in the cytosol. phospho-N-acetylmuramoyl-pentapeptide-transferase (meso-2,6-diaminopimelate) (EC 2.7.8.13), encoded by WP_000964131.1 or ECMP0215528_RS00675. MetaNetX MNXR4101.
- UDP-N-acetyl-alpha-D-glucosamine(2-) + Undecaprenyl-diphospho-N-acetylmuramoyl-L-alanyl-D-glutamyl-meso-2,6-diaminopimeloyl-D-alanyl-D-alanine => H+ + Undecaprenyl-diphospho-N-acetylmuramoyl-(N-acetylglucosamine)-L-ala-D-glu-meso-2,6-diaminopimeloyl-D-ala-D-ala + UDP in the cytosol. UDP-N-acetylglucosamine-N-acetylmuramyl-(pentapeptide)pyrophosphoryl-undecaprenol N-acetylglucosamine transferase (EC 2.4.1.227), encoded by ECMP0215528_RS00690 or WP_000016559.1. MetaNetX MNXR55985.
- ATP + Ammonium + Undecaprenyl-diphospho-N-acetylmuramoyl-(N-acetylglucosamine)-L-ala-D-glu-meso-2,6-diaminopimeloyl-D-ala-D-ala => ADP + H+ + phosphate + Undecaprenyl-diphospho-N-acetylmuramoyl-(N-acetylglucosamine)-L-alanyl-D-glutaminyl-meso-2,6-diaminopimeloyl-D-alanyl-D-alanine in the cytosol. glutamine synthetase (uaagmda) (EC 6.3.1.2), encoded by ECMP0215528_RS21915. MetaNetX MNXR83021.
- Peptidoglycan polymer (n-1 subunits) + H+ + Undecaprenyl-diphospho-N-acetylmuramoyl-(N-acetylglucosamine)-L-ala-D-glu-meso-2,6-diaminopimeloyl-D-ala-D-ala => Peptidoglycan polymer (n subunits) + CO2 + Undecaprenyl diphosphate in the cytosol. Peptidoglycan subunit synthesis, encoded by ECMP0215528_RS19050 or ECMP0215528_RS01025. MetaNetX MNXR67415.
- H2O + Undecaprenyl diphosphate => H+ + phosphate + Undecaprenyl phosphate in the cytosol. undecaprenyl-diphosphatase (EC 3.6.1.27), encoded by WP_001305111.1 or ECMP0215528_RS17430 or WP_001324525.1. MetaNetX MNXR55989.
- UDP-N-acetyl-alpha-D-glucosamine(2-) + Undecaprenyl phosphate => UMP + Undecaprenyl diphospho N-acetyl-glucosamine in the cytosol. UDP-N-acetylglucosamine:undecaprenylphosphate N-acetylglucosamine -1-phosphate transferase (EC 2.7.8.33), encoded by ECMP0215528_RS21305. MetaNetX MNXR81467.
- UDP-N-acetylmuramoyl-L-alanyl-gamma-D-glutamyl-L-lysyl-D-alanyl-D-alanine + Undecaprenyl phosphate => Undecaprenyl-diphospho-N-acetylmuramoyl-L-alanyl-gamma-D-glutamyl-L-lysyl-D-alanyl-D-alanine + UMP in the cytosol. phospho-N-acetylmuramoyl-pentapeptide-transferase (gamma-glutamate) (EC 2.7.8.13), encoded by WP_000964131.1 or ECMP0215528_RS00675. MetaNetX MNXR55822.
- Undecaprenyl-diphospho-N-acetylmuramoyl-L-alanyl-gamma-D-glutamyl-L-lysyl-D-alanyl-D-alanine + UDP-N-acetyl-alpha-D-glucosamine(2-) => H+ + Undecaprenyl-diphospho-N-acetylmuramoyl-(N-acetylglucosamine)-L-alanyl-gamma-D-glutamyl-L-lysyl-D-alanyl-D-alanine + UDP in the cytosol. UDP-N-acetylglucosamine-N-acetylmuramyl-(pentapeptide)pyrophosphoryl-undecaprenol N-acetylglucosamine transferase (EC 2.4.1.227), encoded by WP_000016559.1 or ECMP0215528_RS00690. MetaNetX MNXR55984.
- ATP + Ammonium + Undecaprenyl-diphospho-N-acetylmuramoyl-(N-acetylglucosamine)-L-alanyl-gamma-D-glutamyl-L-lysyl-D-alanyl-D-alanine => ADP + H+ + phosphate + Undecaprenyl-diphospho-N-acetylmuramoyl-(N-acetylglucosamine)-L-alanyl-D-isoglutaminyl-L-lysyl-D-alanyl-D-alanine in the cytosol. glutamine synthetase (uaaGgla) (EC 6.3.1.2), encoded by ECMP0215528_RS21915. MetaNetX MNXR83020.
- Farnesyl diphosphate + 8 Isopentenyl diphosphate => 8 Diphosphate + Undecaprenyl diphosphate in the cytosol. Undecaprenyl diphosphate synthase (EC 2.5.1.31), encoded by ECMP0215528_RS01140. MetaNetX MNXR55990.
- 2-Octaprenyl-6-methoxy-1,4-benzoquinone + S-Adenosyl-L-methionine => 2-Octaprenyl-3-methyl-6-methoxy-1,4-benzoquinone + S-Adenosyl-L-homocysteine + H+ in the cytosol. URFGTT (EC 2.1.1.-), encoded by 1116133.3.4367_13.peg. MetaNetX MNXR56039.

Subsystem: Cell wall biosynthesis